Sphingomonas (asaldivar93/cobra): genome-scale metabolic model of an organism or community that the file does not name
File Spas.xml in the GitHub repository asaldivar93/cobra.

The model has 1431 reactions, 1290 metabolites and 3012 genes. Metabolites by compartment: cytosol 1146, extracellular 95, periplasm 45, intramembrane 4.
The model file names no subsystems; reactions are grouped by the subsystem or pathway that their identifiers have in BiGG, VMH, KEGG or MetaCyc, so a group may be only a fragment of its pathway.

Subsystems (reactions, genes):
- Reactions with no subsystem: 1202, 2742
- Transport: 122, 275
- Exchange and demand reactions: 107, 0

Biomass reaction _BIOMASS_Spas: 0.73224 Amino_Acids + 0.73224 FAME + 0.73224 Phospholipids + 0.73224 Intracellular_Metabolites + 0.73224 Cofactors + 0.73224 Peptidoglycan + 0.73224 RNA + 0.73224 DNA + 0.73224 Ectoine + 0.73224 Carbohydrates + 0.0063 ATP + 0.0063 H2O + 0.001 Nicotinamide adenine dinucleotide phosphate - reduced + 0.002 Nicotinamide adenine dinucleotide - reduced => biomass + 0.0063 ADP + 0.0063 Phosphate + 0.00772769 PROTON cy + 0.001 Nicotinamide adenine dinucleotide phosphate + 0.002 Nicotinamide adenine dinucleotide